Cardiolipin Biosynthesis CL(8:0/i-14:0/i-15:0/i-17:0) (SMP0387406)

Organism: Homo sapiens
Category: Metabolite Pathway / Metabolic

Summary:
Cardiolipin (CL) is an important component of the inner mitochondrial membrane where it constitutes about 20% of the total lipid composition. It is essential for the optimal function of numerous enzymes that are involved in mitochondrial energy metabolism (Wikipedia). Cardiolipin biosynthesis occurs mainly in the mitochondria, but there also exists an alternative synthesis route for CDP-diacylglycerol that takes place in the endoplasmic reticulum. This second route may supplement this pathway. All membrane-localized enzymes are coloured dark green in the image. First, dihydroxyacetone phosphate (or glycerone phosphate) from glycolysis is used by the cytosolic enzyme glycerol-3-phosphate dehydrogenase [NAD(+)] to synthesize sn-glycerol 3-phosphate. Second, the mitochondrial outer membrane enzyme glycerol-3-phosphate acyltransferase esterifies an acyl-group to the sn-1 position of sn-glycerol 3-phosphate to form 1-acyl-sn-glycerol 3-phosphate (lysophosphatidic acid or LPA). Third, the enzyme 1-acyl-sn-glycerol-3-phosphate acyltransferase converts LPA into phosphatidic acid (PA or 1,2-diacyl-sn-glycerol 3-phosphate) by esterifying an acyl-group to the sn-2 position of the glycerol backbone. PA is then transferred to the inner mitochondrial membrane to continue cardiolipin synthesis. Fourth, magnesium-dependent phosphatidate cytidylyltransferase catalyzes the conversion of PA into CDP-diacylglycerol. Fifth, CDP-diacylglycerol--glycerol-3-phosphate 3-phosphatidyltransferase synthesizes phosphatidylglycerophosphate (PGP). Sixth, phosphatidylglycerophosphatase and protein-tyrosine phosphatase dephosphorylates PGP to form phosphatidylglycerol (PG). Last, cardiolipin synthase catalyzes the synthesis of cardiolipin by transferring a phosphatidyl group from a second CDP-diacylglycerol to PG. It requires a divalent metal cation cofactor.

Reactions among these elements:
1. Dihydroxyacetone phosphate + NADH => Glycerol 3-phosphate + NAD; enzyme: Glycerol-3-phosphate dehydrogenase [NAD(+)], cytoplasmic (GPD1)
2. Octanoyl-CoA + Glycerol 3-phosphate => Coenzyme A + LysoPA(8:0/0:0); enzyme: Glycerol-3-phosphate acyltransferase (GPAM)
3. LysoPA(8:0/0:0) + Isotetradecanoyl-CoA => Coenzyme A + PA(8:0/i-14:0); enzyme: 1-Acyl-sn-glycerol-3-phosphate acyltransferase epsilon

Proteins:
Glycerol-3-phosphate dehydrogenase [NAD(+)], cytoplasmic (GPD1, P21695); 1-Acyl-sn-glycerol-3-phosphate acyltransferase epsilon (AGPAT5, Q9NUQ2); Phosphatidate cytidylyltransferase 2 (CDS2, O95674); CDP-diacylglycerol--glycerol-3-phosphate 3-phosphatidyltransferase, mitochondrial (PGS1, Q32NB8); Phosphatidylglycerophosphatase and protein-tyrosine phosphatase 1 (PTPMT1, Q8WUK0); Cardiolipin synthase (CRLS1, Q9UJA2); Glycerol-3-phosphate acyltransferase

Genes in the diagram:
GPAM

Metabolites:
CDP-DG(i-15:0/i-17:0); Coenzyme A; Cytidine monophosphate; Cytidine triphosphate; Dihydroxyacetone phosphate; Glycerol 3-phosphate; Hydrogen Ion; Isotetradecanoyl-CoA; LysoPA(8:0/0:0); NAD; NADH; Octanoyl-CoA; PA(8:0/i-14:0); PG(16:0/16:0); Phosphate; Pyrophosphate; Water

References:
PMID 16678169, PMID 21173190, PMID 22409430, PMID 18238778, PMID 24549054, PMID 7772607, PMID 14702039, PMID 17974005